Fatty acid elongation in Anaplasma phagocytophilum str. Webster
Subsystem of 1359162.3 (emmamglass/Bacterial_Pathogens_GENRE_Database), a genome-scale metabolic model of Anaplasma phagocytophilum str. Webster. It holds 13 reactions and 2 genes.
The model file names no subsystems; reactions are grouped by the subsystem or pathway that their identifiers have in BiGG, VMH, KEGG or MetaCyc, so a group may be only a fragment of its pathway.
Identifiers like dex:HWD60_13890 are KEGG genes, often of other species, which seem to stand in for this genome's matching genes.

- (S)-3-Hydroxyacyl-CoA <-> trans-2-Enoyl-CoA + H2O in the cytosol. (3S)-3-Hydroxyacyl-CoA hydro-lyase (EC 4.2.1.-, 4.2.1.134, 4.2.1.17), encoded by dex:HWD60_13890.
- 3-Oxopalmitoyl-CoA + NADH + H+ <-> NAD + (S)-3-Hydroxyhexadecanoyl-CoA in the cytosol. 3-Hydroxyacyl-Coa Dehydrogenase (C16:0) (EC 1.1.1.211, 1.1.1.35), encoded by amw:U370_02815.
- (S)-3-Hydroxyhexadecanoyl-CoA <-> (2E)-Hexadecenoyl-CoA + H2O in the cytosol. Enoyl-Coa Hydratase (C16:0) (EC 4.2.1.17, 4.2.1.74), encoded by dex:HWD60_13890.
- 3-Oxooctanoyl-CoA + NADH + H+ <-> NAD + (S)-Hydroxyoctanoyl-CoA in the cytosol. 3-Hydroxyacyl-Coa Dehydrogenase (C8:0) (EC 1.1.1.211, 1.1.1.35), encoded by amw:U370_02815.
- (S)-Hydroxyoctanoyl-CoA <-> (2E)-Octenoyl-CoA + H2O in the cytosol. Enoyl-Coa Hydratase (C8:0) (EC 4.2.1.17, 4.2.1.74), encoded by dex:HWD60_13890.
- 3-Oxodecanoyl-CoA + NADH + H+ <-> NAD + (S)-Hydroxydecanoyl-CoA in the cytosol. 3-Hydroxyacyl-Coa Dehydrogenase (C10:0) (EC 1.1.1.211, 1.1.1.35), encoded by amw:U370_02815.
- (S)-Hydroxydecanoyl-CoA <-> (2E)-Decenoyl-CoA + H2O in the cytosol. Enoyl-Coa Hydratase (C10:0) (EC 4.2.1.17, 4.2.1.74), encoded by dex:HWD60_13890.
- 3-Oxododecanoyl-CoA + NADH + H+ <-> NAD + (S)-3-Hydroxydodecanoyl-CoA in the cytosol. 3-Hydroxyacyl-Coa Dehydrogenase (C12:0) (EC 1.1.1.211, 1.1.1.35), encoded by amw:U370_02815.
- (S)-3-Hydroxydodecanoyl-CoA <-> (2E)-Dodecenoyl-CoA + H2O in the cytosol. Enoyl-Coa Hydratase (C12:0) (EC 4.2.1.17, 4.2.1.74), encoded by dex:HWD60_13890.
- 3-Oxohexanoyl-CoA + NADH + H+ <-> NAD + (S)-Hydroxyhexanoyl-CoA in the cytosol. 3-Hydroxyacyl-Coa Dehydrogenase (C6:0) (EC 1.1.1.211, 1.1.1.35), encoded by amw:U370_02815.
- (S)-Hydroxyhexanoyl-CoA <-> (2E)-Hexenoyl-CoA + H2O in the cytosol. Enoyl-Coa Hydratase (C6:0) (EC 4.2.1.-, 4.2.1.17, 4.2.1.74), encoded by dex:HWD60_13890.
- 3-Oxotetradecanoyl-CoA + NADH + H+ <-> NAD + (S)-3-Hydroxytetradecanoyl-CoA in the cytosol. 3-Hydroxyacyl-Coa Dehydrogenase (C14:0) (EC 1.1.1.211, 1.1.1.35), encoded by amw:U370_02815.
- (S)-3-Hydroxytetradecanoyl-CoA <-> (2E)-Tetradecenoyl-CoA + H2O in the cytosol. Enoyl-Coa Hydratase (C14:0) (EC 4.2.1.17, 4.2.1.74), encoded by dex:HWD60_13890.

Genes: dex:HWD60_13890, amw:U370_02815